Glycerolipid metabolism in Lacticaseibacillus casei
Subsystem of Lactobacillus casei strain GCRL 163 (Tjmoutinho/Lactobacillus), a genome-scale metabolic model of Lacticaseibacillus casei. It holds 3 reactions and 5 genes.
The model file names no subsystems; reactions are grouped by the subsystem or pathway that their identifiers have in BiGG, VMH, KEGG or MetaCyc, so a group may be only a fragment of its pathway.

1. glycerol:NAD+ 2-oxidoreductase (rxn00762_c), EC 1.1.1.6
   NAD + Glycerol <-> NADH + H+ + Glycerone  (cytosol)
   Genes: 1582__SBML_DOTXSBML_DOT__peg_._150 or 1582__SBML_DOTXSBML_DOT__peg_._150

2. ATP:glycerol 3-phosphotransferase (rxn00615_c), EC 2.7.1.30
   ATP + Glycerol <-> ADP + H+ + Glycerol-3-phosphate  (cytosol)
   Genes: 1582__SBML_DOTXSBML_DOT__peg_._1116 or 1582__SBML_DOTXSBML_DOT__peg_._1397

3. Glycerol:NAD+ oxidoreductase (rxn00763_c), EC 1.1.1.-, 1.1.1.1, 1.1.1.21
   NAD + Glycerol <-> NADH + H+ + D-Glyceraldehyde  (cytosol)
   Genes: 1582__SBML_DOTXSBML_DOT__peg_._1652 or 1582__SBML_DOTXSBML_DOT__peg_._2132